One subsystem of pair9_20-370GAP (csiro/PLUM), a genome-scale metabolic model of Pseudomonas aeruginosa PAO1: 8 reactions and 17 genes.
The model file names no subsystems; reactions are grouped by the subsystem or pathway that their identifiers have in BiGG, VMH, KEGG or MetaCyc, so a group may be only a fragment of its pathway.

1. succinate dehydrogenase, EC 1.3.5.1
   FAD + Succinate <-> FADH2 + Fumarate  (cytosol)
   Genes: sdhC [PA1581] and sdhD [PA1582] and sdhA [PA1583] and sdhB [PA1584]

2. fumarase, EC 4.2.1.2
   Fumarate + H2O <-> L-Malate  (cytosol)
   Genes: fumC2 [PA0854] or fumC1 [PA4470] or PA4333

3. malate dehydrogenase, EC 1.1.1.299, 1.1.1.37
   L-Malate + NAD+ <-> H+ + NADH + Oxaloacetate  (cytosol)
   Genes: PA1252

4. citrate synthase, EC 2.3.3.1, 2.3.3.16, 2.3.3.3
   Acetyl-CoA + H2O + Oxaloacetate -> Citrate + CoA + H+  (cytosol)
   Genes: prpC [PA0795] or gltA [PA1580]

5. aconitase, EC 4.2.1.3
   Citrate <-> Isocitrate  (cytosol)
   Genes: acnB [PA1787] or acnA [PA1562]

6. isocitrate dehydrogenase (NADP)
   Isocitrate + NADP+ <-> 2-Oxoglutarate + CO2 + NADPH  (cytosol)
   Genes: icd [PA2623]

7. Malate dehydrogenase (ubiquinone 8 as acceptor)
   L-Malate + Ubiquinone-8 -> Oxaloacetate + Ubiquinol-8  (cytosol)
   Genes: mqoA [PA3452] or mqoB [PA4640]

8. succinyl-CoA synthetase (ADP-forming), EC 6.2.1.5
   ATP + CoA + Succinate <-> ADP + Phosphate + Succinyl-CoA  (cytosol)
   Genes: sucC [PA1588] and sucD [PA1589]

Subsystem: Citric Acid Cycle